One subsystem of Model Exported from COBRA Toolbox (duartetorreserick/Genome-scale_metabolic_reconstruction), a genome-scale metabolic model of an organism or community that the file does not name: 22 reactions and 48 genes.
The model file names no subsystems; reactions are grouped by the subsystem or pathway that their identifiers have in BiGG, VMH, KEGG or MetaCyc, so a group may be only a fragment of its pathway.

1. GTP 7,8-8,9-dihydrolase, EC 3.5.4.16
   H2O + GTP => H+ + 7,8-dihydroneopterin 3'-triphosphate + formate  (cytosol)
   Genes: G_PHVUL.010G022900 or G_PHVUL.008G132600
   Rhea 17473; KEGG R00424

2. Dihydroneopterin triphosphate pyrophosphatase, EC 3.6.1.67
   H2O + 7,8-dihydroneopterin 3'-triphosphate => H+ + diphosphate + 7,8-dihydroneopterin 3'-phosphate  (cytosol)
   Genes: G_PHVUL.003G024900
   Rhea 25303; KEGG R04638

3. Dihydroneopterin monophosphate dephosphorylase, EC 3.6.1.-
   H2O + 7,8-dihydroneopterin 3'-phosphate => phosphate + 7,8-dihydroneopterin  (cytosol)
   Rhea 25306; KEGG R04621

4. 2-Amino-4-hydroxy-6-(D-erythro-1,2,3-trihydroxypropyl)-7,8-, EC 4.1.2.25
   7,8-dihydroneopterin => glycolaldehyde + 6-(hydroxymethyl)-7,8-dihydropterin  (cytosol)
   Genes: G_PHVUL.001G204200 or G_PHVUL.001G197300
   Rhea 10541; KEGG R03504

5. ATP:2-amino-4-hydroxy-6-hydroxymethyl-7,8-dihydropteridine, EC 2.7.6.3
   ATP + 6-(hydroxymethyl)-7,8-dihydropterin => H+ + AMP + (7,8-dihydropterin-6-yl)methyl diphosphate  (cytosol)
   Genes: G_PHVUL.007G262101 or G_PHVUL.001G131450
   Rhea 11413; KEGG R03503

6. 2-Amino-4-hydroxy-6-hydroxymethyl-7,8-dihydropteridine-, EC 2.5.1.15
   4-aminobenzoate + (7,8-dihydropterin-6-yl)methyl diphosphate => diphosphate + 7,8-dihydropteroate  (cytosol)
   Genes: G_PHVUL.007G262101 or G_PHVUL.001G131450
   Rhea 19950; KEGG R03067

7. 7,8-dihydropteroate:L-glutamate ligase (ADP-forming), EC 6.3.2.12
   ATP + L-glutamate + 7,8-dihydropteroate => H+ + ADP + phosphate + 7,8-dihydrofolate monoglutamate  (cytosol)
   Genes: G_PHVUL.001G060700
   Rhea 23585; KEGG R02237

8. Shikimate:NADP+ 5-oxidoreductase, EC 1.1.1.25
   H+ + NADPH + 3-dehydroshikimate => NADP+ + shikimate  (cytosol)
   Genes: G_PHVUL.003G035000 or G_PHVUL.007G183800 or G_PHVUL.006G096400 or G_PHVUL.002G227400
   Rhea 17739; KEGG R02413

9. ATP:shikimate 3-phosphotransferase, EC 2.7.1.71
   ATP + shikimate => H+ + ADP + shikimate 3-phosphate  (cytosol)
   Genes: G_PHVUL.002G264800
   Rhea 13124; KEGG R02412

10. Phosphoenolpyruvate:D-erythrose-4-phosphate, EC 2.5.1.54
   H2O + D-erythrose 4-phosphate + phosphoenolpyruvate => phosphate + 3-deoxy-D-arabino-heptulosonate 7-phosphate  (cytosol)
   Genes: G_PHVUL.009G032300 or G_PHVUL.008G176200 or G_PHVUL.006G205200
   Rhea 14720; KEGG R01826

11. 5-O-(1-Carboxyvinyl)-3-phosphoshikimate phosphate-lyase, EC 4.2.3.5
   5-enolpyruvoyl-shikimate 3-phosphate => phosphate + chorismate  (cytosol)
   Genes: G_PHVUL.007G094200
   Rhea 21021; KEGG R01714

12. chorismate:L-glutamine aminotransferase, EC 2.6.1.85
   L-glutamine + chorismate => 4-amino-4-deoxychorismate + L-glutamate  (cytosol)
   Genes: G_PHVUL.007G094100
   Rhea 11675; KEGG R01716

13. L-Tyrosine:2-oxoglutarate aminotransferase, EC 2.6.1.27, 2.6.1.5, 2.6.1.57
   L-tyrosine + 2-oxoglutarate <=> L-glutamate + 3-(4-hydroxyphenyl)pyruvate  (cytosol)
   Genes: G_PHVUL.005G101300 or G_PHVUL.005G173300 or G_PHVUL.011G157500 or G_PHVUL.004G126400 or G_PHVUL.002G059200
   Rhea 15096; KEGG R00734

14. 4-amino-4-deoxychorismate pyruvate-lyase, EC 4.1.3.38
   4-amino-4-deoxychorismate => H+ + 4-aminobenzoate + pyruvate  (cytosol)
   Genes: G_PHVUL.005G074400 or G_PHVUL.007G056900 or G_PHVUL.001G063600
   Rhea 16204; KEGG R05553

15. Chorismate pyruvate-lyase (amino-accepting), EC 4.1.3.27
   L-glutamine + chorismate => H+ + pyruvate + L-glutamate + anthranilate  (cytosol)
   Genes: G_PHVUL.003G014300 or G_PHVUL.007G014800 or G_PHVUL.001G241600 or G_PHVUL.001G241700
   Rhea 21735; KEGG R00986

16. N-(5-Phospho-D-ribosyl)anthranilate:pyrophosphate, EC 2.4.2.18
   5-phospho-alpha-D-ribose 1-diphosphate + anthranilate => diphosphate + N-(5-phosphoribosyl)-anthranilate  (cytosol)
   Genes: G_PHVUL.003G063900 or G_PHVUL.009G177200
   Rhea 11771; KEGG R01073

17. N-(5-Phospho-beta-D-ribosyl)anthranilate ketol-isomerase, EC 5.3.1.24
   N-(5-phosphoribosyl)-anthranilate => 1-(2-carboxyphenylamino)-1-deoxy-D-ribulose 5-phosphate  (cytosol)
   Genes: G_PHVUL.001G244100
   Rhea 21541; KEGG R03509

18. 1-(2-Carboxyphenylamino)-1-deoxy-D-ribulose-5-phosphate, EC 4.1.1.48
   H+ + 1-(2-carboxyphenylamino)-1-deoxy-D-ribulose 5-phosphate => H2O + CO2 + (1S,2R)-1-C-(indol-3-yl)glycerol 3-phosphate  (cytosol)
   Genes: G_PHVUL.008G218200
   Rhea 23477; KEGG R03508

19. (1S,2R)-1-C-(indol-3-yl)glycerol 3-phosphate, EC 4.1.2.8
   (1S,2R)-1-C-(indol-3-yl)glycerol 3-phosphate => D-glyceraldehyde 3-phosphate + indole  (cytosol)
   Genes: G_PHVUL.004G048300 or G_PHVUL.001G156200 or G_PHVUL.006G040500 or G_PHVUL.006G037600 or G_PHVUL.002G048100
   Rhea 14084; KEGG R02340

20. L-Serine hydro-lyase (adding indoleglycerol-phosphate), EC 4.2.1.122
   L-serine + indole => H2O + L-tryptophan  (cytosol)
   Genes: G_PHVUL.004G048300 or G_PHVUL.001G156200 or G_PHVUL.006G040500 or G_PHVUL.006G037600 or G_PHVUL.002G048100
   Rhea 26435; KEGG R00674

21. Chorismate pyruvatemutase, EC 5.4.99.5
   chorismate => prephenate  (cytosol)
   Genes: G_PHVUL.009G087200 or G_PHVUL.004G032900 or G_PHVUL.001G041900 or G_PHVUL.002G090000
   Rhea 13900; KEGG R01715

22. Prephenate hydro-lyase (decarboxylating), EC 4.2.1.51
   H+ + prephenate => H2O + CO2 + 3-phenyl-2-oxopropanoate  (cytosol)
   Genes: G_PHVUL.003G079600 or G_PHVUL.005G115600 or G_PHVUL.011G071800 or G_PHVUL.006G149600 or G_PHVUL.006G149500
   Rhea 21651; KEGG R01373

Genes: G_PHVUL.005G074400, G_PHVUL.007G056900, G_PHVUL.001G063600, G_PHVUL.010G022900, G_PHVUL.008G132600, G_PHVUL.003G035000, G_PHVUL.007G183800, G_PHVUL.006G096400, G_PHVUL.002G227400, G_PHVUL.007G262101, G_PHVUL.001G131450, G_PHVUL.003G024900, G_PHVUL.008G218200, G_PHVUL.003G063900, G_PHVUL.009G177200, G_PHVUL.003G079600, G_PHVUL.005G115600, G_PHVUL.011G071800, G_PHVUL.006G149600, G_PHVUL.006G149500, G_PHVUL.009G032300, G_PHVUL.008G176200, G_PHVUL.006G205200, G_PHVUL.001G060700, G_PHVUL.004G048300, G_PHVUL.001G156200, G_PHVUL.006G040500, G_PHVUL.006G037600, G_PHVUL.002G048100, G_PHVUL.001G244100, G_PHVUL.007G094100, G_PHVUL.002G264800, G_PHVUL.003G014300, G_PHVUL.007G014800, G_PHVUL.001G241600, G_PHVUL.001G241700, G_PHVUL.009G087200, G_PHVUL.004G032900, G_PHVUL.001G041900, G_PHVUL.002G090000, G_PHVUL.001G204200, G_PHVUL.001G197300, G_PHVUL.007G094200, G_PHVUL.005G101300, G_PHVUL.005G173300, G_PHVUL.011G157500, G_PHVUL.004G126400, G_PHVUL.002G059200

Subsystem: superpathway of chorismate metabolism